reductive glycine pathway of autotrophic CO2 fixation in Phaeodactylum tricornutum
Subsystem of 16bestgem Phaeodactylum tricornutum, a genome-scale metabolic model of Phaeodactylum tricornutum. It holds 6 reactions and 16 genes.

reaction | equation | compartment | EC | gene rule | PMID
ACETATE--COA-LIGASE-RXN: acetyl-coenzyme A synthetase | CoA + acetate + ATP ⇌ acetyl-CoA + diphosphate + AMP | cytosol | - | (PHATRDRAFT_17720) or (PHATRDRAFT_bd645 and PHATRDRAFT_22974) or (PHATRDRAFT_20143) or (PHATRDRAFT_22974) or (PHATR_645) | -
ACETATEKIN-RXN: ATP:acetate phosphotransferase | ATP + acetate ⇌ ADP + acetyl phosphate | cytosol | - | PHATRDRAFT_36256 | -
FORMATETHFLIG-RXN: fomate-tetrahydrofolate ligase | a tetrahydrofolate + ATP + formate → an N10-formyltetrahydrofolate + ADP + phosphate | cytosol | - | PHATRDRAFT_49229 | -
METHENYLTHFCYCLOHYDRO-RXN: 5,10-Methenyltetrahydrofolate 5-hydrolase(decyclizing) | a 5,10-methenyltetrahydrofolate + H2O ⇌ an N10-formyltetrahydrofolate + H+ | cytosol | - | (PHATRDRAFT_49229) or (PHATRDRAFT_23623) or (PHATRDRAFT_34672) | -
GCVMULTI-RXN: glycine decarboxylase p- protein | glycine + a tetrahydrofolate + NAD+ ⇌ ammonium + CO2 + NADH + a 5,10-methylenetetrahydrofolate | cytosol | - | (PHATRDRAFT_32847) or (PHATRDRAFT_bd521) or (PHATR_13235) or (PHATRDRAFT_22187) or (PHATRDRAFT_56477) | -
METHYLENETHFDEHYDROG-NADP-RXN: 5,10-methylenetetrahydrofolate:NADP+ oxidoreductase | a 5,10-methylenetetrahydrofolate + NADP+ ⇌ a 5,10-methenyltetrahydrofolate + NADPH | cytosol | - | (PHATRDRAFT_49229) or (PHATR_28181 and PHATRDRAFT_4402) or (PHATRDRAFT_23623) or (PHATR_28181) | -